One subsystem of Gut microbiome atlas model msp_1327, a genome-scale metabolic model of Peptostreptococcus stomatis (metagenomic species pangenome msp_1327): 5 reactions.
The model file names no subsystems; reactions are grouped by the subsystem or pathway that their identifiers have in BiGG, VMH, KEGG or MetaCyc, so a group may be only a fragment of its pathway.

1. D-Glucosamine 1-phosphate 1,6-phosphomutase, EC 5.4.2.10, 5.4.2.2
   D-Glucosamine1-phosphate <=> D-Glucosamine phosphate  (cytosol)

2. Acetyl-CoA:D-glucosamine-1-phosphate N-acetyltransferase, EC 2.3.1.157, 2.3.1.4
   Acetyl-CoA + D-Glucosamine1-phosphate => CoA + H+ + N-Acetyl-D-glucosamine1-phosphate  (cytosol)

3. UTP:N-acetyl-alpha-D-glucosamine-1-phosphate uridylyltransferase, EC 2.7.7.23
   UTP + N-Acetyl-D-glucosamine1-phosphate <=> PPi + UDP-N-acetylglucosamine  (cytosol)

4. Phosphoenolpyruvate:UDP-N-acetyl-D-glucosamine, EC 2.5.1.7
   UDP-N-acetylglucosamine + Phosphoenolpyruvate <=> Phosphate + H+ + UDP-N-acetylglucosamine enolpyruvate  (cytosol)

5. UDP-N-acetylmuramate:NADP+ oxidoreductase, EC 1.1.1.158
   NADPH + H+ + UDP-N-acetylglucosamine enolpyruvate => NADP + UDP-MurNAc  (cytosol)

Subsystem: Amino sugar and nucleotide sugar metabolism